28131.7 (emmamglass/Bacterial_Pathogens_GENRE_Database): Drug metabolism - other enzymes
Organism: Prevotella intermedia
9 reactions and 9 genes.
The model file names no subsystems; reactions are grouped by the subsystem or pathway that their identifiers have in BiGG, VMH, KEGG or MetaCyc, so a group may be only a fragment of its pathway.
The model names genes by KEGG entries, such as pit:PIN17_A1470. These are probably homologs, not this organism's own genes.

- 5-FU + Ribose 1-phosphate → 5-Fluorouridine + Phosphate in the cytosol. 5-fluorouridine:phosphate alpha-D-ribosyltransferase (EC 2.4.2.3), encoded by pit:PIN17_A1470.
- 5-Fluorouridine + ATP ⇌ 5-Fluorouridine monophosphate + ADP + H+ in the cytosol. ATP:5-fluorouridine 5'-phosphotransferase (EC 2.7.1.48), encoded by pit:PIN17_A0639 or pit:PIN17_A1417.
- Floxuridine + ATP ⇌ 5-Fluorodeoxyuridine monophosphate + ADP + H+ in the cytosol. ATP:5-fluorodeoxyuridine 5'-phosphotransferase (EC 2.7.1.21), encoded by pit:PIN17_A1240.
- 5'-Deoxy-5-fluorocytidine + H2O + H+ ⇌ Doxifluridine + NH3 in the cytosol. 5'-deoxy-5-fluorocytidine aminohydrolase (EC 3.5.4.5), encoded by pit:PIN17_A0347 or dau:Daud_2046.
- 6-Methylmercaptopurine + PRPP ⇌ 6-Methylthioinosine-5'-monophosphate + PPi + H+ in the cytosol. 6-Methylthiopurine 5'-Monophosphate Ribonucleotide:Diphosphate Phospho-D-Ribosyltransferase (EC 2.4.2.8), encoded by pmz:HMPREF0659_A5381.
- Mercaptopurine + PRPP ⇌ 6-Thioinosine 5'-monophosphate + PPi + H+ in the cytosol. 6-Thioinosine 5'-Monophosphate:Diphosphate Phospho-D-Ribosyltransferase (EC 2.4.2.8), encoded by pmz:HMPREF0659_A5381.
- 6-Thioinosine 5'-monophosphate + H2O + NAD ⇌ 6-Thioxanthine 5'-monophosphate + NADH + H+ in the cytosol. 6-thioinosine 5'-monophosphate:NAD+ oxidoreductase (EC 1.1.1.205), encoded by pit:PIN17_A0095.
- 6-Thioxanthine 5'-monophosphate + H2O + ATP + L-Glutamine ⇌ 6-Thioguanosine monophosphate + PPi + AMP + L-Glutamate + 3 H+ in the cytosol. 6-Thioxanthine 5'-Monophosphate:L-Glutamine Amido-Ligase (Amp-Forming) (EC 6.3.5.2), encoded by pit:PIN17_A1297.
- Thioguanine + PRPP ⇌ PPi + H+ + 6-Thioguanosine monophosphate in the cytosol. 6-Thioguanosine Monophosphate:Diphosphate Phospho-D-Ribosyltransferase (EC 2.4.2.8), encoded by pmz:HMPREF0659_A5381.